Cardiolipin Biosynthesis CL(12:0/13:0/i-19:0/21:0) (SMP0264269)

Organism: Mus musculus
Category: Metabolite Pathway / Metabolic

Description:
Cardiolipin (CL) is an important component of the inner mitochondrial membrane where it constitutes about 20% of the total lipid composition. It is essential for the optimal function of numerous enzymes that are involved in mitochondrial energy metabolism (Wikipedia). Cardiolipin biosynthesis occurs mainly in the mitochondria, but there also exists an alternative synthesis route for CDP-diacylglycerol that takes place in the endoplasmic reticulum. This second route may supplement this pathway. All membrane-localized enzymes are coloured dark green in the image. First, dihydroxyacetone phosphate (or glycerone phosphate) from glycolysis is used by the cytosolic enzyme glycerol-3-phosphate dehydrogenase [NAD(+)] to synthesize sn-glycerol 3-phosphate. Second, the mitochondrial outer membrane enzyme glycerol-3-phosphate acyltransferase esterifies an acyl-group to the sn-1 position of sn-glycerol 3-phosphate to form 1-acyl-sn-glycerol 3-phosphate (lysophosphatidic acid or LPA). Third, the enzyme 1-acyl-sn-glycerol-3-phosphate acyltransferase converts LPA into phosphatidic acid (PA or 1,2-diacyl-sn-glycerol 3-phosphate) by esterifying an acyl-group to the sn-2 position of the glycerol backbone. PA is then transferred to the inner mitochondrial membrane to continue cardiolipin synthesis. Fourth, magnesium-dependent phosphatidate cytidylyltransferase catalyzes the conversion of PA into CDP-diacylglycerol. Fifth, CDP-diacylglycerol--glycerol-3-phosphate 3-phosphatidyltransferase synthesizes phosphatidylglycerophosphate (PGP). Sixth, phosphatidylglycerophosphatase and protein-tyrosine phosphatase dephosphorylates PGP to form phosphatidylglycerol (PG). Last, cardiolipin synthase catalyzes the synthesis of cardiolipin by transferring a phosphatidyl group from a second CDP-diacylglycerol to PG. It requires a divalent metal cation cofactor.

References:
PMID 3027100, PMID 3755721, PMID 3015943, PMID 1721057, PMID 16682971, PMID 16141072